A KEGG organism pathway
Organism: Leptospira borgpetersenii JB197 (Prokaryotes > Bacteria > Spirochaetota > Leptospira)
Projected from a reference pathway through KEGG orthologs, so not all of it need apply to this organism.

[Reaction sequence 1 (genes listed for only part of it)]
Step 1: Palmitoyl-CoA => trans-Hexadec-2-enoyl-CoA. Palmitoyl-CoA + FAD <=> trans-Hexadec-2-enoyl-CoA + FADH2 (R01279, EC 1.3.8.7). Catalysed by acyl-CoA dehydrogenase: LBJ_0568, caiA-2 (LBJ_1583), caiA-4 (LBJ_2467), LBJ_2860.
Step 2: trans-Hexadec-2-enoyl-CoA <=> (S)-3-Hydroxyhexadecanoyl-CoA. Reaction R04738. No gene is listed for this step.
Step 3: (S)-3-Hydroxyhexadecanoyl-CoA <=> 3-Oxopalmitoyl-CoA. Reaction R04737. No gene is listed for this step.
Step 4: 3-Oxopalmitoyl-CoA <=> Tetradecanoyl-CoA + Acetyl-CoA. Tetradecanoyl-CoA + Acetyl-CoA <=> CoA + 3-Oxopalmitoyl-CoA (R03991, EC 2.3.1.16). Catalysed by acetyl-CoA acyltransferase: paaJ-3 (LBJ_1020).
Step 5: Tetradecanoyl-CoA => trans-Tetradec-2-enoyl-CoA. Tetradecanoyl-CoA + FAD <=> trans-Tetradec-2-enoyl-CoA + FADH2 (R03990, EC 1.3.8.7). Catalysed by acyl-CoA dehydrogenase: LBJ_0568, caiA-2, caiA-4, LBJ_2860.
Step 6: trans-Tetradec-2-enoyl-CoA <=> (S)-3-Hydroxytetradecanoyl-CoA. Reaction R04740. No gene is listed for this step.
Step 7: (S)-3-Hydroxytetradecanoyl-CoA <=> 3-Oxotetradecanoyl-CoA. Reaction R04739. No gene is listed for this step.
Step 8: 3-Oxotetradecanoyl-CoA <=> Lauroyl-CoA + Acetyl-CoA. Lauroyl-CoA + Acetyl-CoA <=> CoA + 3-Oxotetradecanoyl-CoA (R03858, EC 2.3.1.16). Catalysed by acetyl-CoA acyltransferase: paaJ-3.
Step 9: Lauroyl-CoA => 2-trans-Dodecenoyl-CoA. Lauroyl-CoA + FAD <=> 2-trans-Dodecenoyl-CoA + FADH2 (R03857, EC 1.3.8.7). Catalysed by acyl-CoA dehydrogenase: LBJ_0568, caiA-2, caiA-4, LBJ_2860.
Step 10: 2-trans-Dodecenoyl-CoA <=> (S)-3-Hydroxydodecanoyl-CoA. Reaction R04170. No gene is listed for this step.
Step 11: (S)-3-Hydroxydodecanoyl-CoA <=> 3-Oxododecanoyl-CoA. Reaction R04741. No gene is listed for this step.
Step 12: 3-Oxododecanoyl-CoA <=> Decanoyl-CoA + Acetyl-CoA. Decanoyl-CoA + Acetyl-CoA <=> CoA + 3-Oxododecanoyl-CoA (R04742, EC 2.3.1.16). Catalysed by acetyl-CoA acyltransferase: paaJ-3.
Step 13: Decanoyl-CoA => trans-Dec-2-enoyl-CoA. Decanoyl-CoA + FAD <=> trans-Dec-2-enoyl-CoA + FADH2 (R04754, EC 1.3.8.7). Catalysed by acyl-CoA dehydrogenase: LBJ_0568, caiA-2, caiA-4, LBJ_2860.
Step 14: trans-Dec-2-enoyl-CoA <=> (S)-Hydroxydecanoyl-CoA. Reaction R04744. No gene is listed for this step.
Step 15: (S)-Hydroxydecanoyl-CoA <=> 3-Oxodecanoyl-CoA. Reaction R04743. No gene is listed for this step.
Step 16: 3-Oxodecanoyl-CoA <=> Octanoyl-CoA + Acetyl-CoA. Octanoyl-CoA + Acetyl-CoA <=> CoA + 3-Oxodecanoyl-CoA (R03778, EC 2.3.1.16). Catalysed by acetyl-CoA acyltransferase: paaJ-3.
Step 17: Octanoyl-CoA => trans-Oct-2-enoyl-CoA. Octanoyl-CoA + FAD <=> trans-Oct-2-enoyl-CoA + FADH2 (R03777, EC 1.3.8.7). Catalysed by acyl-CoA dehydrogenase: LBJ_0568, caiA-2, caiA-4, LBJ_2860.
Step 18: trans-Oct-2-enoyl-CoA <=> (S)-3-Hydroxyoctanoyl-CoA. Reaction R04746. No gene is listed for this step.
Step 19: (S)-3-Hydroxyoctanoyl-CoA <=> 3-Oxooctanoyl-CoA. Reaction R04745. No gene is listed for this step.
Step 20: 3-Oxooctanoyl-CoA <=> Hexanoyl-CoA + Acetyl-CoA. Hexanoyl-CoA + Acetyl-CoA <=> CoA + 3-Oxooctanoyl-CoA (R04747, EC 2.3.1.16). Catalysed by acetyl-CoA acyltransferase: paaJ-3.
Step 21: Hexanoyl-CoA => trans-Hex-2-enoyl-CoA. Hexanoyl-CoA + FAD <=> trans-Hex-2-enoyl-CoA + FADH2 (R04751, EC 1.3.8.7). Catalysed by acyl-CoA dehydrogenase: LBJ_0568, caiA-2, caiA-4, LBJ_2860.
Step 22: trans-Hex-2-enoyl-CoA <=> (S)-Hydroxyhexanoyl-CoA. Reaction R04749. No gene is listed for this step.
Step 23: (S)-Hydroxyhexanoyl-CoA <=> 3-Oxohexanoyl-CoA. Reaction R04748. No gene is listed for this step.
Step 24: 3-Oxohexanoyl-CoA <=> Butanoyl-CoA + Acetyl-CoA. Acetyl-CoA + Butanoyl-CoA <=> CoA + 3-Oxohexanoyl-CoA (R01177, EC 2.3.1.16, 2.3.1.9). Catalysed by acetyl-CoA C-acetyltransferase: paaJ-1 (LBJ_0552), paaJ-5 (LBJ_2901); acetyl-CoA acyltransferase: paaJ-3.
Step 25: Butanoyl-CoA <=> Crotonoyl-CoA. Butanoyl-CoA + FAD <=> FADH2 + Crotonoyl-CoA (R01175, EC 1.3.8.7). Catalysed by acyl-CoA dehydrogenase: LBJ_0568, caiA-2, caiA-4, LBJ_2860.
Step 26: Crotonoyl-CoA <=> (S)-3-Hydroxybutanoyl-CoA. Reaction R03026. No gene is listed for this step.
Step 27: (S)-3-Hydroxybutanoyl-CoA <=> Acetoacetyl-CoA. Reaction R01975. No gene is listed for this step.
Step 28: Acetoacetyl-CoA <=> Acetyl-CoA. 2 Acetyl-CoA <=> CoA + Acetoacetyl-CoA (R00238, EC 2.3.1.16, 2.3.1.9). Catalysed by acetyl-CoA C-acetyltransferase: paaJ-1, paaJ-5; acetyl-CoA acyltransferase: paaJ-3.

[Further reactions]
Acetyl-[acyl-carrier protein] + Malonyl-[acyl-carrier protein] => Acetoacetyl-[acp]. Acetyl-[acyl-carrier protein] + Malonyl-[acyl-carrier protein] <=> Acetoacetyl-[acp] + CO2 + Acyl-carrier protein (R04355, EC 2.3.1.179). Catalysed by 3-oxoacyl-[acyl-carrier-protein] synthase II: fabB (LBJ_2178).
Acetoacetyl-[acp] => (3R)-3-Hydroxybutanoyl-[acyl-carrier protein]. (3R)-3-Hydroxybutanoyl-[acyl-carrier protein] + NADP+ <=> Acetoacetyl-[acp] + NADPH + H+ (R04533, EC 1.1.1.100). Catalysed by 3-oxoacyl-[acyl-carrier protein] reductase: LBJ_0451, LBJ_1300, LBJ_2113, LBJ_3009.
Butyryl-[acp] + Malonyl-[acyl-carrier protein] => 3-Oxohexanoyl-[acp]. Butyryl-[acp] + Malonyl-[acyl-carrier protein] <=> 3-Oxohexanoyl-[acp] + CO2 + Acyl-carrier protein (R04952, EC 2.3.1.179). Catalysed by 3-oxoacyl-[acyl-carrier-protein] synthase II: fabB.
3-Oxohexanoyl-[acp] => (3R)-3-Hydroxyhexanoyl-[acyl-carrier protein]. (3R)-3-Hydroxyhexanoyl-[acyl-carrier protein] + NADP+ <=> 3-Oxohexanoyl-[acp] + NADPH + H+ (R04953, EC 1.1.1.100). Catalysed by 3-oxoacyl-[acyl-carrier protein] reductase: LBJ_0451, LBJ_1300, LBJ_2113, LBJ_3009.
Hexanoyl-[acp] + Malonyl-[acyl-carrier protein] => 3-Oxooctanoyl-[acp]. Hexanoyl-[acp] + Malonyl-[acyl-carrier protein] <=> 3-Oxooctanoyl-[acp] + CO2 + Acyl-carrier protein (R04957, EC 2.3.1.179). Catalysed by 3-oxoacyl-[acyl-carrier-protein] synthase II: fabB.
3-Oxooctanoyl-[acp] => (3R)-3-Hydroxyoctanoyl-[acyl-carrier protein]. (3R)-3-Hydroxyoctanoyl-[acyl-carrier protein] + NADP+ <=> 3-Oxooctanoyl-[acp] + NADPH + H+ (R04536, EC 1.1.1.100). Catalysed by 3-oxoacyl-[acyl-carrier protein] reductase: LBJ_0451, LBJ_1300, LBJ_2113, LBJ_3009.
Octanoyl-[acp] + Malonyl-[acyl-carrier protein] => 3-Oxodecanoyl-[acp]. Octanoyl-[acp] + Malonyl-[acyl-carrier protein] <=> 3-Oxodecanoyl-[acp] + CO2 + Acyl-carrier protein (R04960, EC 2.3.1.179). Catalysed by 3-oxoacyl-[acyl-carrier-protein] synthase II: fabB.
3-Oxodecanoyl-[acp] => (3R)-3-Hydroxydecanoyl-[acyl-carrier protein]. (3R)-3-Hydroxydecanoyl-[acyl-carrier protein] + NADP+ <=> 3-Oxodecanoyl-[acp] + NADPH (R04534, EC 1.1.1.100). Catalysed by 3-oxoacyl-[acyl-carrier protein] reductase: LBJ_0451, LBJ_1300, LBJ_2113, LBJ_3009.
Decanoyl-[acp] + Malonyl-[acyl-carrier protein] => 3-Oxododecanoyl-[acp]. Decanoyl-[acp] + Malonyl-[acyl-carrier protein] <=> 3-Oxododecanoyl-[acp] + CO2 + Acyl-carrier protein (R04963, EC 2.3.1.179). Catalysed by 3-oxoacyl-[acyl-carrier-protein] synthase II: fabB.
3-Oxododecanoyl-[acp] => (3R)-3-Hydroxydodecanoyl-[acyl-carrier protein]. (3R)-3-Hydroxydodecanoyl-[acyl-carrier protein] + NADP+ <=> 3-Oxododecanoyl-[acp] + NADPH + H+ (R04964, EC 1.1.1.100). Catalysed by 3-oxoacyl-[acyl-carrier protein] reductase: LBJ_0451, LBJ_1300, LBJ_2113, LBJ_3009.
Dodecanoyl-[acyl-carrier protein] + Malonyl-[acyl-carrier protein] => 3-Oxotetradecanoyl-[acp]. Dodecanoyl-[acyl-carrier protein] + Malonyl-[acyl-carrier protein] <=> 3-Oxotetradecanoyl-[acp] + CO2 + Acyl-carrier protein (R04726, EC 2.3.1.179). Catalysed by 3-oxoacyl-[acyl-carrier-protein] synthase II: fabB.
3-Oxotetradecanoyl-[acp] => (3R)-3-Hydroxytetradecanoyl-[acyl-carrier protein]. (3R)-3-Hydroxytetradecanoyl-[acyl-carrier protein] + NADP+ <=> 3-Oxotetradecanoyl-[acp] + NADPH + H+ (R04566, EC 1.1.1.100). Catalysed by 3-oxoacyl-[acyl-carrier protein] reductase: LBJ_0451, LBJ_1300, LBJ_2113, LBJ_3009.
Tetradecanoyl-[acp] + Malonyl-[acyl-carrier protein] => 3-Oxohexadecanoyl-[acp]. Tetradecanoyl-[acp] + Malonyl-[acyl-carrier protein] <=> 3-Oxohexadecanoyl-[acp] + CO2 + Acyl-carrier protein (R04968, EC 2.3.1.179). Catalysed by 3-oxoacyl-[acyl-carrier-protein] synthase II: fabB.
3-Oxohexadecanoyl-[acp] => (3R)-3-Hydroxypalmitoyl-[acyl-carrier protein]. (3R)-3-Hydroxypalmitoyl-[acyl-carrier protein] + NADP+ <=> 3-Oxohexadecanoyl-[acp] + NADPH + H+ (R04543, EC 1.1.1.100). Catalysed by 3-oxoacyl-[acyl-carrier protein] reductase: LBJ_0451, LBJ_1300, LBJ_2113, LBJ_3009.
Acetyl-CoA + Malonyl-[acyl-carrier protein] => Acetoacetyl-[acp]. Acetyl-CoA + Malonyl-[acyl-carrier protein] <=> Acetoacetyl-[acp] + CoA + CO2 (R10707, EC 2.3.1.180). Catalysed by 3-oxoacyl-[acyl-carrier-protein] synthase III: fabH (LBJ_2184).
Hexadecanoic acid => Palmitoyl-CoA. ATP + Hexadecanoic acid + CoA <=> AMP + Palmitoyl-CoA + Diphosphate (R01280, EC 6.2.1.3). Catalysed by long-chain-fatty-acid---CoA ligase: LBJ_0086, LBJ_1312.
Hexadecanoyl-[acp] => 3-Oxostearoyl-[acp]. Hexadecanoyl-[acp] + Malonyl-[acyl-carrier protein] <=> 3-Oxostearoyl-[acp] + Acyl-carrier protein + CO2 (R07762, EC 2.3.1.179). Catalysed by 3-oxoacyl-[acyl-carrier-protein] synthase II: fabB.
3-Oxostearoyl-[acp] => (3R)-3-Hydroxyoctadecanoyl-[acyl-carrier protein]. 3-Oxostearoyl-[acp] + NADPH + H+ <=> (3R)-3-Hydroxyoctadecanoyl-[acyl-carrier protein] + NADP+ (R07763, EC 1.1.1.100). Catalysed by 3-oxoacyl-[acyl-carrier protein] reductase: LBJ_0451, LBJ_1300, LBJ_2113, LBJ_3009.
Links Stearoyl-CoA and Oleoyl-CoA. Stearoyl-CoA + 2 Ferrocytochrome b5 + Oxygen + 2 H+ <=> Oleoyl-CoA + 2 Ferricytochrome b5 + 2 H2O (R02222, EC 1.14.19.1). Catalysed by stearoyl-CoA desaturase (Delta-9 desaturase): LBJ_4058.

Name of this pathway: Fatty acid metabolism - Leptospira borgpetersenii JB197
KEGG pathway lbj01212
Class: Pathway map

[Modules complete in this genome]
beta-Oxidation, acyl-CoA synthesis (M00086)
